prolinebiosynthesisI in an organism or community that the file does not name
Subsystem of PlantCoreMetabolism v1.3.0 (Toepfer-Lab/cobramod), a genome-scale metabolic model of an organism or community that the file does not name. It holds 5 reactions.

- 0.65 ATP + L-Glutamate + 0.35 aATP -> 0.76 H+ + 0.91 L-GLUTAMATE-5-P + 0.09 aL-GLUTAMATE-5-P_c + 0.5 ADP + 0.5 aADP in the cytoplasm. GLUTKIN-RXN:Glutamate 5-kinase (EC 2.7.2.11), no gene assigned.
- L GLUTAMATE GAMMA SEMIALDEHYDE <-> H+ + L-DELTA-PYRROLINE_5-CARBOXYLATE + H2O in the mitochondrion. SPONTPRO-RXN:NIL, no gene assigned.
- L-GLUTAMATE-GAMMA-SEMIALDEHYDE_c <-> L-DELTA1-PYRROLINE-5-CARBOXYLATE_c + H2O in the cytoplasm. SPONTPRO-RXN:NIL, no gene assigned.
- H+ + NADH + L-DELTA1-PYRROLINE-5-CARBOXYLATE_c -> NAD + L-Proline in the cytoplasm. PYRROLINECARBREDUCT-RXN:Pyrroline-5-carboxylate reductase (EC 1.5.1.2), no gene assigned.
- H+ + NADPH + L-DELTA1-PYRROLINE-5-CARBOXYLATE_c -> NADP + L-Proline in the cytoplasm. PYRROLINECARBREDUCT-RXN:Pyrroline-5-carboxylate reductase (EC 1.5.1.2), no gene assigned.